Path2Models BMID000000142597: Pyruvate metabolism
Organism: Escherichia coli O104:H4 (strain 2009EL-2071)
41 reactions and 60 genes.
The model assigns no subsystems; reactions are grouped by the KEGG pathway of their KEGG reaction, so a group may be only a fragment of its pathway. Arrows are two-way because the pipeline did not curate directions.

1. Acetyl-CoA:acetyl-CoA C-acetyltransferase, EC 2.3.1.16, 2.3.1.9
   CoA + acetoacetyl-CoA(4-) <=> 2 acetyl-CoA(4-)  (intracellular)
   Genes: O3O_20360

2. acetyl-CoA:enzyme N6-(dihydrolipoyl)lysine S-acetyltransferase, EC 2.3.1.12
   dihydrolipoylprotein + acetyl-CoA(4-) <=> CoA + [Dihydrolipoyllysine-residue acetyltransferase] S-acetyldihydrolipoyllysine  (intracellular)
   Genes: O3O_04395 or O3O_04390 or O3O_04400

3. R03270, EC 1.2.4.1
   H(+) + [Dihydrolipoyllysine-residue acetyltransferase] S-acetyldihydrolipoyllysine + Thiamine diphosphate <=> 2-Hydroxyethyl-ThPP + Enzyme N6-(lipoyl)lysine  (intracellular)
   Genes: O3O_04390 or O3O_04395 or O3O_04400

4. pyruvate:thiamin diphosphate acetaldehydetransferase (decarboxylating), EC 1.2.4.1, 2.2.1.6, 4.1.1.1
   H(+) + H(+) + pyruvate + Thiamine diphosphate <=> CO(2) + 2-Hydroxyethyl-ThPP  (intracellular)
   Genes: O3O_04390 or O3O_00315 or O3O_00320 or O3O_04220 or O3O_04225 or O3O_25430 or O3O_25435 or O3O_04395 or O3O_04400

5. ATP:oxaloacetate carboxy-lyase (transphosphorylating;phosphoenolpyruvate-forming), EC 4.1.1.49
   CO(2) + ADP + phosphoenolpyruvate <=> ATP + oxaloacetate  (intracellular)
   Genes: O3O_23595 or O3O_01295

6. (S)-malate:NAD+ oxidoreductase, EC 1.1.1.299, 1.1.1.37, 1.1.1.38
   H(+) + NADH(2-) + oxaloacetate <=> NAD(+) + (S)-malate  (intracellular)
   Genes: O3O_22860

7. (S)-malate hydro-lyase (fumarate-forming), EC 4.2.1.2
   H2O + fumarate(2-) <=> (S)-malate  (intracellular)
   Genes: O3O_02095 or O3O_13455 or O3O_13460

8. (S)-malate:NAD+ oxidoreductase (decarboxylating), EC 1.1.1.38, 1.1.1.39, 1.1.1.40, 4.1.1.3
   NAD(+) + (S)-malate <=> NADH(2-) + CO(2) + pyruvate  (intracellular)
   Genes: O3O_12530 or O3O_18515

9. phosphate:oxaloacetate carboxy-lyase (adding phosphate;phosphoenolpyruvate-forming), EC 4.1.1.31
   H(+) + oxaloacetate + phosphate <=> CO(2) + H2O + phosphoenolpyruvate  (intracellular)
   Genes: O3O_01295 or O3O_23595

10. (S)-Malate:NADP+ oxidoreductase(oxaloacetate-decarboxylating), EC 1.1.1.38, 1.1.1.39, 1.1.1.40, 4.1.1.3
   CO(2) + pyruvate + NADPH <=> NADP(+) + (S)-malate  (intracellular)
   Genes: O3O_18515

11. (S)-Malate:(acceptor) oxidoreductase, EC 1.1.5.4, 1.1.99.16
   H(+) + FAD + (S)-malate <=> H(+) + FADH2 + oxaloacetate  (intracellular)
   Genes: O3O_17240

12. (S)-Lactate:oxaloacetate oxidoreductase, EC 1.1.99.7
   pyruvate + (S)-malate <=> (S)-lactate + oxaloacetate  (intracellular)
   Genes: O3O_24870

13. (S)-lactaldehyde:NAD+ oxidoreductase, EC 1.2.1.-, 1.2.1.21, 1.2.1.22
   H2O + (S)-lactaldehyde + NAD(+) <=> 2 H(+) + NADH(2-) + (S)-lactate  (intracellular)
   Genes: O3O_12210

14. (S)-Lactate:ferricytochrome-c 2-oxidoreductase, EC 1.1.2.3
   2 H(+) + pyruvate + 2 ferrocytochrome c <=> (S)-lactate + 2 ferricytochrome c  (intracellular)
   Genes: O3O_24870

15. (S)-Lactate:NAD+ oxidoreductase, EC 1.1.1.27
   H(+) + NADH(2-) + pyruvate <=> (S)-lactate + NAD(+)  (intracellular)
   Genes: O3O_24870

16. enzyme N6-(dihydrolipoyl)lysine:NAD+ oxidoreductase, EC 1.8.1.4
   H(+) + NADH(2-) + Enzyme N6-(lipoyl)lysine <=> dihydrolipoylprotein + NAD(+)  (intracellular)
   Genes: O3O_04400 or O3O_07275 or O3O_07280 or O3O_04390 or O3O_04395

17. acetaldehyde:NAD+ oxidoreductase (CoA-acetylating), EC 1.2.1.10
   H(+) + NADH(2-) + acetyl-CoA(4-) <=> CoA + acetaldehyde + NAD(+)  (intracellular)
   Genes: O3O_05575 or O3O_11175 or O3O_18475

18. pyruvaldehyde:NAD+ oxidoreductase, EC 1.2.1.22, 1.2.1.23, 1.2.1.8
   H2O + methylglyoxal + NAD(+) <=> 2 H(+) + NADH(2-) + pyruvate  (intracellular)
   Genes: O3O_12210

19. (R)-Lactate:NAD+ oxidoreductase, EC 1.1.1.28
   H(+) + NADH(2-) + pyruvate <=> (R)-lactate + NAD(+)  (intracellular)
   Genes: O3O_12060 or O3O_16855

20. (R)-Lactaldehyde:NAD+ oxidoreductase, EC 1.1.1.21, 1.1.1.78, 1.1.1.79
   H(+) + NADH(2-) + methylglyoxal <=> NAD(+) + (R)-lactaldehyde  (intracellular)
   Genes: O3O_09910

21. ATP:pyruvate 2-O-phosphotransferase, EC 2.7.1.40
   pyruvate + ATP <=> H(+) + ADP + phosphoenolpyruvate  (intracellular)
   Genes: O3O_13780 or O3O_14965 or O3O_18825 or O3O_13915

22. ATP:pyruvate,water phosphotransferase, EC 2.7.9.2
   H2O + pyruvate + ATP <=> 2 H(+) + AMP + phosphoenolpyruvate + phosphate  (intracellular)
   Genes: O3O_13915 or O3O_13780 or O3O_14965

23. NTP:pyruvate O2-phosphotransferase, EC 2.7.1.40
   pyruvate + ribonucleoside triphosphate <=> ribonucleoside diphosphate + phosphoenolpyruvate  (intracellular)
   Genes: O3O_13780 or O3O_14965 or O3O_13915

24. GTP:oxaloacetate carboxy-lyase (adding GTP;phosphoenolpyruvate-forming), EC 4.1.1.32
   H(+) + oxaloacetate + GTP <=> CO(2) + GDP(2-) + phosphoenolpyruvate  (intracellular)
   Genes: O3O_01295 or O3O_23595

25. pyruvate:ubiquinone oxidoreductase, EC 1.2.5.1
   H2O + pyruvate + Ubiquinone <=> CO(2) + acetate + Ubiquinol  (intracellular)
   Genes: O3O_08300

26. ATP:acetate phosphotransferase, EC 2.7.2.1, 2.7.2.15
   acetyl phosphate(2-) + ADP <=> acetate + ATP  (intracellular)
   Genes: O3O_17620

27. ATP:acetate adenylyltransferase, EC 6.2.1.1
   H(+) + acetate + ATP <=> diphosphate(3-) + acetyl AMP  (intracellular)
   Genes: O3O_01850

28. acetyl adenylate:CoA acetyltransferase, EC 6.2.1.1
   H(+) + AMP + acetyl-CoA(4-) <=> CoA + acetyl AMP  (intracellular)
   Genes: O3O_01850

29. diphosphate:acetate phosphotransferase, EC 2.7.2.12
   acetyl phosphate(2-) + phosphate <=> diphosphate(3-) + acetate  (intracellular)
   Genes: O3O_17620

30. Acetyl phosphate phosphohydrolase, EC 3.6.1.7
   H2O + acetyl phosphate(2-) <=> H(+) + acetate + phosphate  (intracellular)
   Genes: O3O_08795

31. Acetate:CoA ligase (ADP-forming), EC 6.2.1.13
   CoA + acetate + ATP <=> acetyl-CoA(4-) + ADP + phosphate  (intracellular)
   Genes: O3O_01850

32. acetyl-CoA:3-methyl-2-oxobutanoate C-acetyltransferase (thioester-hydrolysing, carboxymethyl-forming), EC 2.3.3.13, 4.1.3.12
   H2O + acetyl-CoA(4-) + 3-methyl-2-oxobutanoate <=> H(+) + CoA + (2S)-2-isopropylmalate(2-)  (intracellular)
   Genes: O3O_04205

33. acetyl-CoA:phosphate acetyltransferase, EC 2.3.1.8
   CoA + acetyl phosphate(2-) <=> acetyl-CoA(4-) + phosphate  (intracellular)
   Genes: O3O_17625 or O3O_18490

34. Acetyl-CoA:formate C-acetyltransferase, EC 1.97.1.4, 2.3.1.54
   CoA + pyruvate <=> acetyl-CoA(4-) + formate  (intracellular)
   Genes: O3O_01270 or O3O_08060 or O3O_08455 or O3O_22275 or O3O_04390 or O3O_04395 or O3O_04400

35. acetyl-CoA:glyoxylate C-acetyltransferase (thioester-hydrolysing, carboxymethyl-forming), EC 2.3.3.9, 4.1.3.2
   H2O + acetyl-CoA(4-) + glyoxylate <=> H(+) + CoA + (S)-malate  (intracellular)
   Genes: O3O_01535 or O3O_21570

36. (S)-malate:NADP+ oxidoreductase, EC 1.1.1.299, 1.1.1.82
   H(+) + oxaloacetate + NADPH <=> NADP(+) + (S)-malate  (intracellular)
   Genes: O3O_22860

37. Acetyl-CoA:carbon-dioxide ligase (ADP-forming), EC 6.4.1.2
   H(+) + malonyl-CoA(5-) + ADP + phosphate <=> acetyl-CoA(4-) + ATP + bicarbonate  (intracellular)
   Genes: O3O_04735 or O3O_17720 or O3O_22955 or O3O_22960

38. pyruvate:ferredoxin 2-oxidoreductase (CoA-acetylating), EC 1.2.7.-, 1.2.7.1
   H(+) + CO(2) + reduced ferredoxin + acetyl-CoA(4-) <=> CoA + oxidized ferredoxin + pyruvate  (intracellular)
   Genes: O3O_01270 or O3O_04390 or O3O_04395 or O3O_04400 or O3O_08060 or O3O_08455 or O3O_22275 or O3O_12045

39. ITP:oxaloacetate carboxy-lyase (adding ITP; phosphoenolpyruvate-forming), EC 4.1.1.32, 4.1.1.49
   H(+) + CO(2) + phosphoenolpyruvate + IDP <=> ITP(3-) + oxaloacetate  (intracellular)
   Genes: O3O_01295 or O3O_23595

40. (R)-S-Lactoylglutathione methylglyoxal-lyase (isomerizing), EC 4.4.1.5
   methylglyoxal + glutathione <=> (R)-S-lactoylglutathionate(1-)  (intracellular)
   Genes: O3O_13660

41. Succinate:ubiquinone oxidoreductase, EC 1.3.5.1
   succinate(2-) + Ubiquinone <=> Ubiquinol + fumarate(2-)  (intracellular)
   Genes: O3O_02510 or O3O_02515 or O3O_02520 or O3O_02525 or O3O_07255 or O3O_07260 or O3O_07265 or O3O_07270

Genes: O3O_04390, O3O_00315, O3O_00320, O3O_04220, O3O_04225, O3O_25430, O3O_25435, O3O_04395, O3O_04400, O3O_13780, O3O_14965, O3O_18825, O3O_13915, O3O_07275, O3O_07280, O3O_23595, O3O_01295, O3O_02095, O3O_13455, O3O_13460, O3O_22860, O3O_20360, O3O_04205, O3O_05575, O3O_11175, O3O_18475, O3O_17625, O3O_18490, O3O_17620, O3O_12210, O3O_13660, O3O_12060, O3O_16855, O3O_12530, O3O_18515, O3O_01270, O3O_08060, O3O_08455, O3O_22275, O3O_17240, O3O_01535, O3O_21570, O3O_24870, O3O_08300, O3O_01850, O3O_04735, O3O_17720, O3O_22955, O3O_22960, O3O_09910, O3O_08795, O3O_12045, O3O_02510, O3O_02515, O3O_02520, O3O_02525, O3O_07255, O3O_07260, O3O_07265, O3O_07270